One subsystem of 2702.436 (emmamglass/bacterialvaginosis_interactions), a genome-scale metabolic model of Gardnerella vaginalis: 14 reactions and 13 genes.
The model file names no subsystems; reactions are grouped by the subsystem or pathway that their identifiers have in BiGG, VMH, KEGG or MetaCyc, so a group may be only a fragment of its pathway.
Identifiers like gvg:HMPREF0421_20347 are KEGG genes, often of other species, which seem to stand in for this genome's matching genes.

reaction | equation | compartment | EC | gene rule | PMID
Dahpsyn-Rxn.N | Phosphoenolpyruvate + D-Erythrose4-phosphate + H2O → DAHP + Phosphate | cytosol | 2.5.1.54, 4.1.2.15 | gvg:HMPREF0421_20347 | -
3-Dehydroquinate-Synthase-Rxn.D | DAHP → 5-Dehydroquinate + Phosphate | cytosol | 4.2.3.4 | gvg:HMPREF0421_21086 | -
3-DEHYDROQUINATE-DEHYDRATASE-RXN | 5-Dehydroquinate ⇌ H2O + 3-Dehydroshikimate | cytosol | 4.2.1.10 | gvh:HMPREF9231_0451 | -
Shikimate 5-Dehydrogenase | Shikimate + NADP ⇌ 3-Dehydroshikimate + NADPH + H+ | cytosol | 1.1.1.25, 1.1.1.282 | gvg:HMPREF0421_20764 | -
L-Arogenate hydro-lyase (decarboxylating) | Pretyrosine + H+ → H2O + CO2 + L-Phenylalanine | cytosol | 4.2.1.51, 4.2.1.91 | vbr:A6E01_16510 or bbay:A4V04_08065 or gvh:HMPREF9231_0415 or exm:U719_06275 | -
ATP:shikimate 3-phosphotransferase | ATP + Shikimate ⇌ ADP + H+ + 3-phosphoshikimate | cytosol | 2.7.1.71 | gvg:HMPREF0421_21086 | -
3-Phosphoshikimate 1-Carboxyvinyltransferase | 3-phosphoshikimate + Phosphoenolpyruvate → 5-O--1-Carboxyvinyl-3-phosphoshikimate + Phosphate | cytosol | 2.5.1.19 | gvg:HMPREF0421_20573 | -
Chorismate Synthase | 5-O--1-Carboxyvinyl-3-phosphoshikimate → Phosphate + Chorismate | cytosol | 4.2.3.5 | gvh:HMPREF9231_0449 | -
Chorismate Mutase | Chorismate → Prephenate | cytosol | 5.4.99.5 | gvh:HMPREF9231_1339 or gvh:HMPREF9231_0415 | -
Prephenate Dehydratase | Prephenate + H+ → H2O + CO2 + Phenylpyruvate | cytosol | 4.2.1.51, 4.2.1.91 | vbr:A6E01_16510 or bbay:A4V04_08065 or gvh:HMPREF9231_0415 or exm:U719_06275 | -
Prephenate Dehydrogenase | NAD + Prephenate → NADH + CO2 + p-hydroxyphenylpyruvate | cytosol | 1.3.1.12 | gvg:HMPREF0421_21121 | -
ANPRT | Anthranilate + PRPP → N-5-phosphoribosyl-anthranilate + PPi + H+ | cytosol | 2.4.2.18 | daa:AKL17_1428 | -
N-(5-Phospho-beta-D-ribosyl)anthranilate ketol-isomerase | N-5-phosphoribosyl-anthranilate ⇌ 1-(2-carboxyphenylamino)-1-deoxyribulose 5-phosphate | cytosol | 5.3.1.24 | - | -
1-(2-Carboxyphenylamino)-1-Deoxy-D-Ribulose-5-Phosphate Carboxy-Lyase(Cyclizing) | 1-(2-carboxyphenylamino)-1-deoxyribulose 5-phosphate + H+ → H2O + CO2 + Indoleglycerol phosphate | cytosol | 4.1.1.48 | - | -

Subsystem: Phenylalanine, tyrosine and tryptophan biosynthesis